Pathway: Streptomycin biosynthesis - Psychrobacter sp. KH172YL61
KEGG pathway pky00521
Organism: Psychrobacter sp. KH172YL61 (Prokaryotes > Bacteria > other Gammaproteobacteria > Psychrobacter)
The steps and any description are KEGG's general ones. This genome's genes are matched to them by orthology.
Class: Metabolism > Biosynthesis of other secondary metabolites

Streptomycin is an aminocyclitol-aminoglycoside antibiotic produced by Streptomyces griseus. Streptomycin consists of aminocyclitol (streptidine), 6-deoxyhexose (streptose), and N-methyl-L-glucosamine moieties, which are formed by independent biosynthetic pathways. All of the moieties are derived from D-glucose. The streptidine moiety is synthesized via myo-inositol, which is then oxidized at C-1 and transaminated to give scyllo-inosamine. After phosphorylation, the compound is transamidinated by arginine. The same procedure is repeated at the C-3 position. The streptose moiety is made from D-glucose via a dTDP-glucose pathway. The exact biosynthetic route for the N-methyl-L-glucosamine moiety is unknown, though the biosynthetic gene cluster have been proposed.

## Reactions
- D-Glucose 1-phosphate <=> D-Glucose 6-phosphate (R08639, EC 5.4.2.2). Catalysed by phosphomannomutase / phosphoglucomutase: algC (PKHYL_31150).
- 1D-myo-Inositol 3-phosphate => myo-Inositol. 1D-myo-Inositol 3-phosphate + H2O <=> myo-Inositol + Orthophosphate (R01187, EC 3.1.3.25). Catalysed by myo-inositol-1(or 4)-monophosphatase: suhB (PKHYL_03950).
